Fatty Acid Degradation in Prevotella pectinovora
Subsystem of 1602169.0 (lanl/friendlyNets), a genome-scale metabolic model of Prevotella pectinovora. It holds 9 reactions and 1 gene.
The model file names no subsystems; reactions are grouped by the subsystem or pathway that their identifiers have in BiGG, VMH, KEGG or MetaCyc, so a group may be only a fragment of its pathway.

reaction | equation | compartment | EC | gene rule | PMID
Octanoyl-CoA:oxygen 2-oxidoreductase | FAD + Octanoyl-CoA + H+ ⇌ FADH2 + (2E)-Octenoyl-CoA | cytosol | 1.3.3.6, 1.3.99.-, 1.3.99.13 | KIP62547.1 | -
Lauroyl-CoA:(acceptor) 2,3-oxidoreductase | Lauroyl-CoA + FAD + H+ ⇌ (2E)-Dodecenoyl-CoA + FADH2 | cytosol | 1.3.3.6, 1.3.99.-, 1.3.99.13 | KIP62547.1 | -
Decanoyl-CoA:(acceptor) 2,3-oxidoreductase | Decanoyl-CoA + FAD + H+ ⇌ (2E)-Decenoyl-CoA + FADH2 | cytosol | 1.3.3.6, 1.3.99.-, 1.3.99.13 | KIP62547.1 | -
Glutaryl-CoA:(acceptor) 2,3-oxidoreductase (decarboxylating) | Glutaryl-CoA + FAD + H+ → Crotonyl-CoA + CO2 + FADH2 | cytosol | 1.3.99.7 | KIP62547.1 | -
Butanoyl-CoA:oxygen 2-oxidoreductase | Crotonyl-CoA + FADH2 → Butyryl-CoA + FAD + H+ | cytosol | 1.3.3.6, 1.3.8.1, 1.3.99.- | KIP62547.1 | -
Tetradecanoyl-CoA:(acceptor) 2,3-oxidoreductase | FAD + H+ + Myristoyl-CoA ⇌ (2E)-Tetradecenoyl-CoA + FADH2 | cytosol | 1.3.3.6, 1.3.99.-, 1.3.99.13 | KIP62547.1 | -
Palmitoyl-CoA:oxygen 2-oxidoreductase | FAD + H+ + Palmitoyl-CoA ⇌ (2E)-Hexadecenoyl-CoA + FADH2 | cytosol | 1.3.3.6, 1.3.8.9, 1.3.99.- | KIP62547.1 | -
Hexanoyl-CoA:(acceptor) 2,3-oxidoreductase | Hexanoyl-CoA + FAD + H+ ⇌ (2E)-Hexenoyl-CoA + FADH2 | cytosol | 1.3.3.6, 1.3.8.1, 1.3.99.- | KIP62547.1 | -
Acetyl-CoA:acetyl-CoA C-acetyltransferase | 2 Acetyl-CoA → CoA + Acetoacetyl-CoA | cytosol | 2.3.1.9 | - | -